Reactions with no subsystem in Treponema pallidum (strain Nichols)
Subsystem of Path2Models BMID000000140597, a genome-scale metabolic model of Treponema pallidum (strain Nichols). It holds 1 reaction.

1. BIOMASS_REACTION
   glycine + L-tyrosine zwitterion + L-aspartate(1-) + L-lysinium(1+) + L-threonine zwitterion + L-isoleucine zwitterion + L-leucine zwitterion + L-valine zwitterion + L-argininium(1+) + L-asparagine zwitterion + glutamate(1-) + L-glutamine zwitterion + L-proline + L-histidine zwitterion + L-alanine zwitterion + L-serine + L-cysteine zwitterion + L-methionine zwitterion + L-phenylalanine + L-tryptophan zwitterion + AMP + GMP(3-) + CMP + UMP(2-) + dAMP + dGMP(2-) + dCMP(2-) + dTMP + glycogen + ATP => ADP + phosphate + biomass  (biomass)